One subsystem of model (SysBioChalmers/EnzymeConstrained_humanModels), a genome-scale metabolic model of Homo sapiens: 120 reactions and 131 genes.

reaction | equation | compartment | EC | gene rule | PMID
HMR_0738 | H+ + palmitoyl-CoA + serine → 3-dehydrosphinganine + CO2 + CoA | cytosol | 2.3.1.50 | SPTLC1 or SPTLC2 or SPTLC3 | 17023427, 9363775, 17331073, 11242114, 10722674, 12704216, 1317856
HMR_0741 | 3-dehydrosphinganine + H+ + NADPH → NADP+ + sphinganine | cytosol | 1.1.1.102 | KDSR | 15328338, 1317856
HMR_0744 | ATP + sphinganine → ADP + H+ + sphinganine-1-phosphate | cytosol | 2.7.1.91 | SPHK2 or DBP or SPHK1 | 10947957, 10751414, 10802064, 11410609, 2061324
HMR_0746 | H2O + sphinganine-1-phosphate → Pi + sphinganine | cytosol | 3.1.3.4 | PLPP1 or LPIN2 or LPIN3 or LPIN1 or PLPP2 or PLPP3 | 12411432, 12815058, 7575445
Sphingosine N-Acyltransferase | acyl-CoA-LD-SM pool + sphinganine → CoA + dihydroceramide pool + H+ | cytosol | 2.3.1.24 | CERS4 or CERS5 or CERS2 or CERS3 or CERS6 or CERS1 | 16793762, 16100120, 18165233, 1317856, 9655376
HMR_0715 | dihydroceramide pool + H+ + NADPH + O2 → H2O + NADP+ + phytoceramide pool | cytosol | 1.14.-.- | DEGS1 or DEGS2 | 15063729
HMR_0716 | H+ + H2O + phytoceramide pool → fatty acid-LD-SM pool + phytosphingosine | cytosol | 3.5.1.23 | ACER3 or ASAH1 or ACER1 or ACER2 or ASAH2 | 11356846
Ceramidase | dihydroceramide pool + H+ + H2O ⇌ fatty acid-LD-SM pool + sphinganine | cytosol | 3.5.1.23 | ACER3 or ASAH1 or ACER1 or ACER2 or ASAH2 | 12133002, 4475632, 5810070
HMR_0754 | dihydroceramide pool + H+ + NADPH + O2 → ceramide pool + 2 H2O + NADP+ | cytosol | 1.14.-.- | DEGS1 or DEGS2 | 11937514, 9188692, 16137923, 9312549, 9677340, 8449895, 10880336, 10722759
HMR_0736 | ceramide pool + PC-LD pool → 1,2-diacylglycerol-LD-TAG pool + SM pool | cytosol | 2.7.8.27 | SGMS2 or SGMS1 | 17449912, 14685263, 19233134, 4339164, 4817756, 17982138
Sphingomyelin Phosphodiesterase | H2O + SM pool → ceramide pool + H+ + phosphocholine | cytosol | 3.1.4.12 | SMPD3 or SMPD2 or SMPD4 or SMPD1 | 10823942, 12885774, 37279
Sphingosine N-Acyltransferase | ceramide pool + CoA + H+ → acyl-CoA-LD-SM pool + sphingosine | cytosol | 2.3.1.24 | CERS4 or CERS5 or CERS2 or CERS3 or CERS6 or CERS1 | 17713573, 1317856, 9655376
HMR_0773 | ATP + sphingosine → ADP + H+ + sphingosine-1-phosphate | cytosol | 2.7.1.91 | SPHK2 or DBP or SPHK1 | 10947957, 10751414, 10802064, 11410609, 2061324
HMR_0775 | H2O + sphingosine-1-phosphate → Pi + sphingosine | cytosol | 3.1.3.4 | PLPP1 or LPIN2 or LPIN3 or LPIN1 or PLPP2 or PLPP3 | 9705349
HMR_0779 | sphingosine-1-phosphate → ethanolamine-phosphate + hexadecenal | cytosol | 4.1.2.27 | SGPL1 | 18558101, 11018465, 2061324, 5432798
HMR_0748 | ethanolamine-phosphate + hexadecanal → sphinganine-1-phosphate | cytosol | 4.1.2.27 | SGPL1 | 8558101, 11018465, 2061324, 5432798
HMR_0781 | H+ + hexadecenal + NADPH → hexadecanal + NADP+ | cytosol | 1.3.1.27 | - | -
HMR_0760 | ATP + ceramide pool → ADP + ceramide-1P pool + H+ | cytosol | 2.7.1.138 | CERK | 11956206
Phosphatidate Phosphatase | ceramide-1P pool + H2O → ceramide pool + Pi | cytosol | 3.1.3.4 | PLPP1 or LPIN2 or PLPPR2 or PLPPR4 or PLPPR3 or LPIN3 or LPIN1 or PLPP2 or PLPP5 or PLPP3 or PLPP4 | 8403799
Ceramide Glucosyltransferase | ceramide pool + UDP-glucose → glucosylceramide pool + H+ + UDP | cytosol | 2.4.1.80 | UGCG | 10856719
HMR_0762 | glucosylceramide pool + H2O → ceramide pool + glucose | cytosol | 3.2.1.45 | GBA2 or GBA1 or GBA3 | 12133002, 4475632, 5810070
Sphingomyelin Deacylase | H2O + SM pool → sphingosylphosphorylcholine + R Total | cytosol | - | - | 12069827
HMR_8246 | H2O + sphingosylphosphorylcholine → H+ + phosphocholine + sphingosine | cytosol | 3.1.4.12 | SMPD3 or SMPD2 or SMPD4 or SMPD1 | -
HMR_8219 | dihydroceramide pool + NADP+ → ceramide pool + H+ + NADPH | cytosol | - | DEGS1 or DEGS2 | -
HMR_8220 | dihydroceramide pool + FAD → ceramide pool + FADH2 | cytosol | - | DEGS1 or DEGS2 | -
Phosphatidate Phosphatase | H2O + sphingosine-1-phosphate → Pi + sphingosine | extracellular | 3.1.3.4 | PLPP1 or PLPP2 or PLPP3 | 9705349
HMR_8147 | glucosylceramide pool + UDP-galactose → H+ + LacCer pool + UDP | Golgi apparatus | 2.4.1.- | B3GNT3 | -
HMR_8148 | LacCer pool + UDP-galactose → globotriaosylceramide + H+ + UDP | Golgi apparatus | 2.4.1.228 | A4GALT | -
HMR_8149 | globotriaosylceramide + UDP-N-acetyl-D-galactosamine → globoside + H+ + UDP | Golgi apparatus | 2.4.1.79 | B3GALNT1 | -
HMR_8150 | globoside + UDP-galactose → galactosylgloboside + H+ + UDP | Golgi apparatus | 2.4.1.- | B3GALT5 | -
HMR_8151 | galactosylgloboside + UDP-N-acetylglucosamine → glcnac-gal-globoside + H+ + UDP | Golgi apparatus | 2.4.1.- | B3GNT3 | -
HMR_8152 | glcnac-gal-globoside + UDP-galactose → gal-glcnac-gal-globoside + H+ + UDP | Golgi apparatus | 2.4.1.- | B3GNT3 | -
HMR_8155 | CMP-N-acetylneuraminate + galactosylgloboside → CMP + H+ + sialyl-galactosylgloboside | Golgi apparatus | 2.4.99.4 | ST3GAL1 or ST3GAL4 or ST3GAL2 | -
HMR_8156 | CMP-N-acetylneuraminate + sialyl-galactosylgloboside → CMP + H+ + sialyl(1,3)-sialyl(2,6)-galactosylgloboside | Golgi apparatus | 2.4.99.- | ST6GALNAC2 | -
HMR_8159 | CMP-N-acetylneuraminate + sialyl-galactosylgloboside → CMP + H+ + sialyl(2,3)-sialyl(2,6)-galactosylgloboside | Golgi apparatus | 2.4.99.- | ST6GALNAC2 | -
HMR_8162 | CMP-N-acetylneuraminate + sialyl-galactosylgloboside → CMP + disialylgalactosylgloboside + H+ | Golgi apparatus | 2.4.99.8 | ST8SIA1 | -
HMR_8221 | galactosylgloboside + GDP-L-fucose → fucosyl-galactosylgloboside + GDP + H+ | Golgi apparatus | 2.4.1.69 | FUT1 or FUT2 | -
HMR_8194 | globoside + N-acetylgalactosamine → beta-GalNAc-globoside + H2O | Golgi apparatus | 2.4.1.- | B3GNT3 | -
HMR_8198 | globoside + UDP-N-acetyl-D-galactosamine → alpha-GalNAc-globoside + H+ + UDP | Golgi apparatus | 2.4.1.88 | GBGT1 | -
HMR_8249 | globotriaosylceramide + UDP-galactose → galthcrm heparan sulfate + H+ + UDP | Golgi apparatus | 2.4.1.- | B3GNT3 | -
HMR_8250 | galthcrm heparan sulfate + UDP-galactose → galgalthcrm heparan sulfate + H+ + UDP | Golgi apparatus | 2.4.1.- | B3GNT3 | -
HMR_8251 | galgalthcrm heparan sulfate + UDP-galactose → galgalgalthcrm heparan sulfate + H+ + UDP | Golgi apparatus | 2.4.1.- | B3GNT3 | -
HMR_8165 | LacCer pool + UDP-N-acetyl-D-galactosamine → GA2 + H+ + UDP | Golgi apparatus | 2.4.1.92 | B4GALNT1 | -
HMR_8166 | GA2 + UDP-galactose → GA1 + H+ + UDP | Golgi apparatus | 2.4.1.62 | B3GALT4 | -
HMR_8167 | CMP-N-acetylneuraminate + GA1 → CMP + GM1b + H+ | Golgi apparatus | 2.4.99.4 | ST3GAL1 or ST3GAL4 or ST3GAL2 | -
HMR_8168 | CMP-N-acetylneuraminate + GM1b → CMP + GD1alpha + H+ | Golgi apparatus | 2.4.99.-, 2.4.99.7 | ST6GALNAC5 or ST6GALNAC4 or ST6GALNAC6 or ST6GALNAC3 | -
HMR_8169 | CMP-N-acetylneuraminate + GD1alpha → CMP + GT1aalpha + H+ | Golgi apparatus | 2.4.99.- | ST6GALNAC2 | -
HMR_8170 | CMP-N-acetylneuraminate + GT1aalpha → CMP + GQ1balpha + H+ | Golgi apparatus | 2.4.99.- | ST6GALNAC2 | -
HMR_8171 | CMP-N-acetylneuraminate + GM1b → CMP + GD1c + H+ | Golgi apparatus | 2.4.99.- | ST8SIA5 | -
HMR_8172 | CMP-N-acetylneuraminate + GA2 → CMP + GM2alpha + H+ | Golgi apparatus | 2.4.99.- | ST6GALNAC2 | -
HMR_8173 | GM2alpha + UDP-galactose → GM1alpha + H+ + UDP | Golgi apparatus | 2.4.1.- | B3GNT3 | -
HMR_8174 | CMP-N-acetylneuraminate + GM1alpha → CMP + GD1beta + H+ | Golgi apparatus | 2.4.99.- | ST6GALNAC2 | -
HMR_8184 | CMP-N-acetylneuraminate + LacCer pool → CMP + GM3 + H+ | Golgi apparatus | 2.4.99.9 | ST3GAL5 | -
HMR_8179 | CMP-N-acetylneuraminate + GM3 → CMP + GD3 + H+ | Golgi apparatus | - | ST8SIA1 | -
HMR_8180 | CMP-N-acetylneuraminate + GD3 → CMP + GT3 + H+ | Golgi apparatus | 2.4.99.- | ST8SIA5 | -
HMR_8192 | GT3 + UDP-N-acetyl-D-galactosamine → GT2 + H+ + UDP | Golgi apparatus | 2.4.1.92 | B4GALNT1 | -
HMR_8187 | GT2 + UDP-galactose → GT1c + H+ + UDP | Golgi apparatus | 2.4.1.62 | B3GALT4 | -
HMR_8176 | CMP-N-acetylneuraminate + GT1c → CMP + GQ1c + H+ | Golgi apparatus | 2.4.99.- | ST6GALNAC2 | -
HMR_8177 | CMP-N-acetylneuraminate + GQ1c → CMP + GP1c + H+ | Golgi apparatus | 2.4.99.- | ST6GALNAC2 | -
HMR_8183 | CMP-N-acetylneuraminate + GQ1c → CMP + GP1calpha + H+ | Golgi apparatus | 2.4.99.- | ST8SIA5 | -
HMR_8228 | acetyl-CoA + GT3 → 9-O-acetylated-GT3 + CoA | Golgi apparatus | - | SLC33A1 | -
HMR_8191 | GD3 + UDP-N-acetyl-D-galactosamine → GD2 + H+ + UDP | Golgi apparatus | 2.4.1.92 | B4GALNT1 | -
HMR_8186 | GD2 + UDP-galactose → GD1b + H+ + UDP | Golgi apparatus | 2.4.1.62 | B3GALT4 | -
HMR_8189 | CMP-N-acetylneuraminate + GD1b → CMP + GT1b + H+ | Golgi apparatus | 2.4.99.4 | ST3GAL1 or ST3GAL4 or ST3GAL2 | -
HMR_8178 | CMP-N-acetylneuraminate + GT1b → CMP + GQ1balpha + H+ | Golgi apparatus | 2.4.99.- | ST6GALNAC6 | -
HMR_8181 | CMP-N-acetylneuraminate + GT1b → CMP + GQ1b + H+ | Golgi apparatus | 2.4.99.- | ST8SIA5 | -
HMR_8226 | acetyl-CoA + GD3 → 9-O-acetylated-GD3 + CoA | Golgi apparatus | - | SLC33A1 | -
HMR_8190 | GM3 + UDP-N-acetyl-D-galactosamine → GM2 + UDP | Golgi apparatus | 2.4.1.92 | B4GALNT1 | -
HMR_8185 | GM2 + UDP-galactose → GM1 + UDP | Golgi apparatus | 2.4.1.62 | B3GALT4 | -
HMR_8188 | CMP-N-acetylneuraminate + GM1 → CMP + GD1a | Golgi apparatus | 2.4.99.4 | ST3GAL1 or ST3GAL4 or ST3GAL2 | -
HMR_8175 | CMP-N-acetylneuraminate + GD1a → CMP + GT1aalpha + H+ | Golgi apparatus | 2.4.99.- | ST6GALNAC6 | -
HMR_8182 | CMP-N-acetylneuraminate + GD1a → CMP + GT1a + H+ | Golgi apparatus | 2.4.99.- | ST8SIA5 | -
HMR_8201 | alpha-GalNAc-globoside + H+ + UDP → globoside + UDP-N-acetyl-D-galactosamine | lysosome | 3.2.1.49 | NAGA | -
HMR_0786 | H2O + LacCer pool → galactose + glucosylceramide pool | lysosome | 3.2.1.23 | LCT or GLB1L or GLB1 or TMPPE | -
HMR_8206 | D-galactosyl-N-acylsphingosine + PAPS → PAP + sulfatide galactocerebroside | Golgi apparatus | 2.8.2.11 | GAL3ST1 | -
HMR_8209 | H2O + sulfatide galactocerebroside → D-galactosyl-N-acylsphingosine + H+ + sulfate | lysosome | - | ARSA | -
HMR_8210 | D-galactosyl-N-acylsphingosine + H2O → ceramide pool + galactose | lysosome | 3.2.1.46 | GALC | -
HMR_8211 | ceramide pool + H+ + H2O → fatty acid-LD-TG1 pool + sphingosine | lysosome | - | ASAH1 | -
N-Acylsphingosine Amidohydrolase | ceramide pool + H2O → sphingosine + R Total | lysosome | 3.5.1.23 | ASAH1 | 8955159
HMR_8212 | digalactosylceramide + PAPS → digalactosylceramidesulfate + PAP | Golgi apparatus | 2.8.2.11 | GAL3ST1 | -
HMR_8217 | digalactosylceramide + H2O → D-galactosyl-N-acylsphingosine + galactose | lysosome | 3.2.1.22 | GLA | -
HMR_8224 | acetyl-CoA + GD3 → 9-O-acetylated-GD3 + CoA | cytosol | - | SLC33A1 | -
HMR_8227 | acetyl-CoA + GT3 → 9-O-acetylated-GT3 + CoA | cytosol | - | SLC33A1 | -
HMR_8233 | H2O + sphinganine-1-phosphate → Pi + sphinganine | endoplasmic reticulum | 3.1.3.- | SGPP1 | -
HMR_8235 | H2O + sphingosine-1-phosphate → Pi + sphingosine | endoplasmic reticulum | 3.1.3.- | SGPP1 | -
HMR_8238 | H2O + sphingosine-1-phosphate → ethanolamine-phosphate + H+ + palmitate | endoplasmic reticulum | 4.1.2.27 | SGPL1 | -
HMR_8248 | ceramide pool + UDP-glucose → glucosylceramide pool + H+ + UDP | endoplasmic reticulum | 2.4.1.80 | UGCG | -
HMR 0765 | glucosylceramide pool + UDP-galactose → H+ + LacCer pool + UDP | endoplasmic reticulum | 2.4.1.- | GLT8D1 or B4GALT7 or PIGV or PIGB or POMGNT1 or B4GALT1 or UGGT2 or GALNTL5 or GALNT7 or B4GALT2 or A4GNT or B4GALT6 or PIGZ or GLT8D2 or B4GALT4 or GCNT7 or STT3A or UGGT1 or B4GALNT3 or PIGM or OGT or GBGT1 or B3GNT7 or B4GALT5 or B4GALT3 or B3GALT2 or B3GALNT2 or POGLUT1 or STT3B or B4GALNT2 or MGAT5B or B3GNT2 or B3GALT1 or FUT9 or POFUT3 or QTGAL or B3GNT4 or B3GNT5 or B3GNT8 or B3GNT3 or FUT7 or B4GALNT4 or B3GALT5 or B3GLCT or ENSG00000189366 or FUT4 or POFUT4 or B3GNT6 or B3GNT9 or ALG1L2 | 10856719
Beta-1, 4 N-Acetylgalactosaminyltransferase | UDP-N-acetyl-D-galactosamine + Galactosyl Glucosyl Ceramide → GA2 + H+ + UDP | Golgi apparatus | 2.4.1.92 | B4GALNT1 | 1601877, 8702839
Alkaline Ceramidase 1 (Acer1) Or Alkaline Ceramidase 3 (Acer3) | ceramide pool + H2O → sphingosine + R Total | endoplasmic reticulum | - | ACER3 or ACER1 | -
Alkaline Ceramidase 2 (Acer2) Or Alkaline Ceramidase 3 (Acer3) | H2O + dihydroceramide pool → R Total + sphinganine | Golgi apparatus | - | ACER3 or ACER2 | -
Beta-Galactosidase, Lysosomal | H2O + Ganglioside Gm1 → galactose + N-Acetyl-Beta-D-Galactosaminyl-(1->4)-[Alpha-N-Acetylneuraminosyl-(2->3)]-Beta-D-Galactosyl-Beta-D-Glucosyl-(1<->1)-Ceramide Anion | lysosome | - | CTSA or GALNS or GLB1 or GM2A or PSAP or NEU1 | -
Hexosaminidase A, Lysosomal | H2O + N-Acetyl-Beta-D-Galactosaminyl-(1->4)-[Alpha-N-Acetylneuraminosyl-(2->3)]-Beta-D-Galactosyl-Beta-D-Glucosyl-(1<->1)-Ceramide Anion → GM3 + N-acetylgalactosamine | lysosome | - | HEXB or GM2A or HEXA | -
Sialidase, Lysosomal (Neu1) | GM3 + H2O → N-acetylneuraminate + Galactosyl Glucosyl Ceramide | lysosome | - | CTSA or GALNS or GLB1 or NEU1 | -
Beta-Galactosidase, Lysosomal | H2O + GA1 → galactose + GA2 | lysosome | - | CTSA or GALNS or GLB1 or GM2A or PSAP or NEU1 | -
Hexosaminidase A;Lysosomal Or Hexosaminidase B;Lysosomal | H2O + GA2 → N-acetylgalactosamine + Galactosyl Glucosyl Ceramide | lysosome | - | HEXB or GM2A or HEXA | -
Beta-Galactosidase, Lysosomal | H2O + GD1b → galactose + GD2 | lysosome | - | GLB1 | -
Hexosaminidase A, Lysosomal | H2O + GD2 → N-acetylgalactosamine + GD3 | lysosome | - | HEXB or HEXA | -
Alpha-Galactosidase, Lysosomal | globotriaosylceramide + H2O → galactose + Galactosyl Glucosyl Ceramide | lysosome | - | GLA or PSAP | -
Sialidase, Cytosol (Neu2) | GD1a + H2O → N-acetylneuraminate + Ganglioside Gm1 | cytosol | - | NEU2 | -
Sialidase, Cytosol (Neu2) | H2O + Ganglioside Gm1 → GA1 + N-acetylneuraminate | cytosol | - | NEU2 | -
Sialidase, Cytosol (Neu2) | GD1b + H2O → N-acetylneuraminate + Ganglioside Gm1 | cytosol | - | NEU2 | -
Sialidase, Plasma Membrane (Neu3) | H2O + GD1a → N-acetylneuraminate + Ganglioside Gm1 | extracellular | - | NEU3 | -
Sialidase, Plasma Membrane (Neu3) | GQ1b + H2O → N-acetylneuraminate + GT1b | extracellular | - | NEU3 | -
Sialidase, Plasma Membrane (Neu3) | H2O + GT1b → N-acetylneuraminate + GD1b | extracellular | - | NEU3 | -
Sialidase, Plasma Membrane (Neu3) | H2O + GD1b → N-acetylneuraminate + Ganglioside Gm1 | extracellular | - | NEU3 | -
Sialidase, Plasma Membrane (Neu3) | H2O + GD2 → N-acetylneuraminate + N-Acetyl-Beta-D-Galactosaminyl-(1->4)-[Alpha-N-Acetylneuraminosyl-(2->3)]-Beta-D-Galactosyl-Beta-D-Glucosyl-(1<->1)-Ceramide Anion | extracellular | - | NEU3 | -
Hexosaminidase A, Plasma Membrane | H2O + N-Acetyl-Beta-D-Galactosaminyl-(1->4)-[Alpha-N-Acetylneuraminosyl-(2->3)]-Beta-D-Galactosyl-Beta-D-Glucosyl-(1<->1)-Ceramide Anion → N-acetylgalactosamine + GM3 | extracellular | - | HEXB or GM2A or HEXA | -
Sialidase, Plasma Membrane (Neu3) | H2O + GM3 → N-acetylneuraminate + Galactosyl Glucosyl Ceramide | extracellular | - | NEU3 | -
Beta-Galactosidase, Plasma Membrane | H2O + Galactosyl Glucosyl Ceramide → galactose + glucosylceramide pool | extracellular | - | GLB1 | -
HMR_0766 | galactose + glucosylceramide pool → H2O + LacCer pool | extracellular | 3.2.1.23 | LCT or GLB1L or GLB1 | 12133002, 4475632, 5810070
Beta-Glucosidase, Plasma Membrane (Gba2) | glucosylceramide pool + H2O → glucose + ceramide pool | extracellular | - | GBA2 | -
Sphingomyelin Synthase 2 | PC-LD pool + ceramide pool → 1,2-diacylglycerol-LD-TAG pool + SM pool | extracellular | - | SGMS2 | -
Alpha-N-Acetylneuraminate Alpha-2, 8-Sialyltransferase | GM3 + CMP-N-acetylneuraminate → CMP + H+ + GD3 | extracellular | - | ST8SIA4 | -
Sialidase, Plasma Membrane (Neu3) | H2O + GD3 → N-acetylneuraminate + GM3 | extracellular | - | NEU3 | -
Sialidase, Plasma Membrane (Neu3) | H2O + GM1b → N-acetylneuraminate + GA1 | extracellular | - | NEU3 | -
HMR_0735 | ceramide pool + PC-LD pool → 1,2-diacylglycerol-LD-TAG pool + SM pool | Golgi apparatus | 2.7.8.27 | SGMS2 or SGMS1 | 17449912, 14976195, 14685263, 4339164, 4817756
HMR_8242 | H2O + SM pool → ceramide pool + H+ + phosphocholine | Golgi apparatus | 3.1.4.12 | SMPD3 | -
Sphingomyelin Synthase | ceramide pool + PC-LD pool → 1,2-diacylglycerol-LD-TAG pool + SM pool | nucleus | - | - | -
Neutral Sphingomyelinase | H2O + SM pool → H+ + ceramide pool + phosphocholine | nucleus | - | SMPD3 | -

Genes: DEGS1, DEGS2, ACER3, ASAH1, ACER1, ACER2, ASAH2, SGMS2, SGMS1, SPTLC1, SPTLC2, SPTLC3, KDSR, SPHK2, DBP, SPHK1, PLPP1, LPIN2, LPIN3, LPIN1, PLPP2, PLPP3, SGPL1, CERS4, CERS5, CERS2, CERS3, CERS6, CERS1, CERK, UGCG, GBA2, GBA1, GBA3, GLT8D1, B4GALT7, PIGV, PIGB, POMGNT1, B4GALT1, UGGT2, GALNTL5, GALNT7, B4GALT2, A4GNT, B4GALT6, PIGZ, GLT8D2, B4GALT4, GCNT7, STT3A, UGGT1, B4GALNT3, PIGM, OGT, GBGT1, B3GNT7, B4GALT5, B4GALT3, B3GALT2, B3GALNT2, POGLUT1, STT3B, B4GALNT2, MGAT5B, B3GNT2, B3GALT1, FUT9, POFUT3, QTGAL, B3GNT4, B3GNT5, B3GNT8, B3GNT3, FUT7, B4GALNT4, B3GALT5, B3GLCT, ENSG00000189366, FUT4, POFUT4, B3GNT6, B3GNT9, ALG1L2, LCT, GLB1L, GLB1, PLPPR2, PLPPR4, PLPPR3, PLPP5, PLPP4, SMPD3, SMPD2, SMPD4, SMPD1, A4GALT, B3GALNT1, ST3GAL1, ST3GAL4, ST3GAL2, ST6GALNAC2, ST8SIA1, B4GALNT1, B3GALT4, ST6GALNAC5, ST6GALNAC4, ST6GALNAC6, ST6GALNAC3, ST8SIA5, ST3GAL5, NAGA, TMPPE, GAL3ST1, ARSA, GALC, GLA, FUT1, FUT2, SLC33A1, SGPP1, CTSA, GALNS, GM2A, PSAP, NEU1, HEXB, HEXA, NEU2, NEU3, ST8SIA4

Subsystem: Sphingolipid metabolism